One subsystem of AGORA2 Escherichia coli KTE216, a genome-scale metabolic model of Escherichia coli KTE216, version 2.01: 18 reactions and 29 genes.

- 5-hydroxy-L-tryptophan + proton → Carbon dioxide + Serotonin in the cytosol. 5-Hydroxy-L-Tryptophan Decarboxy-Lyase (EC 4.1.1.28), encoded by A177_RS20875 or WP_001005578.1. MetaNetX MNXR95078.
- 5-hydroxykynurenine + proton → 5-Hydroxykynurenamine + Carbon dioxide in the cytosol. 5-Hydroxykynurenamine Decarboxy-Lyase (EC 4.1.1.28), encoded by A177_RS20875 or WP_001005578.1. MetaNetX MNXR279.
- 2 Acetyl-CoA ⇌ Acetoacetyl-CoA + Coenzyme A in the cytosol. Acetyl Coenzyme A C-Acetyltransferase (EC 2.3.1.9), encoded by (A177_RS05560 or WP_000438747.1 or WP_000531977.1 or A177_RS04765 or A177_RS21445) or (WP_000656017.1 or A177_RS02555 or WP_000786535.1 or A177_RS21445 or A177_RS04765 or A177_RS05560). Rhea 21039; KEGG R00238; MetaNetX MNXR95194.
- chorismate + L-glutamine → anthranilate + L-glutamate + proton + Pyruvate in the cytosol. anthranilate synthase (EC 4.1.3.27), encoded by 1181762.3.1912_2_5.peg or 1181762.3.1913_1.peg or 1181762.3.2586_1.peg. MetaNetX MNXR32743.
- anthranilate + 5-Phospho-alpha-D-ribose 1-diphosphate → Diphosphate + N-(5-Phospho-D-ribosyl)anthranilate in the cytosol. anthranilate phosphoribosyltransferase (EC 2.4.2.18), encoded by 1181762.3.1912_2_5.peg. MetaNetX MNXR68365.
- N-(5-Phospho-D-ribosyl)anthranilate ⇌ 1-(2-Carboxyphenylamino)-1-deoxy-D-ribulose 5-phosphate in the cytosol. phosphoribosylanthranilate isomerase (EC 5.3.1.24), encoded by 1181762.3.1911_9_6.peg. MetaNetX MNXR4422.
- 1-(2-Carboxyphenylamino)-1-deoxy-D-ribulose 5-phosphate + proton → C-(3-Indolyl)-glycerol 3-phosphate + Carbon dioxide + Water in the cytosol. indole-3-glycerol-phosphate synthase (EC 4.1.1.48), encoded by 1181762.3.1911_9_6.peg. MetaNetX MNXR3091.
- C-(3-Indolyl)-glycerol 3-phosphate + L-serine → Glyceraldehyde 3-phosphate + Water + L-tryptophan in the cytosol. tryptophan synthase (indoleglycerol phosphate) (EC 4.2.1.20), encoded by 1181762.3.1909_10.peg or 1181762.3.1910_11.peg. MetaNetX MNXR7565.
- C-(3-Indolyl)-glycerol 3-phosphate ⇌ Glyceraldehyde 3-phosphate + Indole in the cytosol. (1S,2R)-1-C-(indol-3-yl)glycerol 3-phosphate (EC 4.2.1.20), encoded by (A177_RS10330 and A177_RS10335) or A177_RS15745. MetaNetX MNXR9546.
- Indole + L-serine → Water + L-tryptophan in the cytosol. tryptophan synthase (indole) (EC 4.2.1.122, 4.2.1.20), encoded by (A177_RS10330 and A177_RS10335) or A177_RS15745.
- proton + L-tryptophan → Carbon dioxide + Tryptamine in the cytosol. L-Tryptophan Decarboxy-Lyase (EC 4.1.1.28), encoded by A177_RS20875 or WP_001005578.1. Rhea 30342; KEGG R00685; MetaNetX MNXR101250.
- O2 + L-tryptophan → Carbon dioxide + Water + Indole-3-acetamide in the cytosol. Tryptophan 2-monooxygenase (EC 1.13.12.3), no gene assigned. MetaNetX MNXR7538.
- Water + L-tryptophan → Indole + Ammonium + Pyruvate in the cytosol. Tryptophanase (L-tryptophan) irreversible, no gene assigned.
- chorismate + Ammonium → anthranilate + Water + proton + Pyruvate in the cytosol. anthranilate synthase 2 (EC 4.1.3.27), encoded by (A177_RS10320 and A177_RS10315) or (WP_001128256.1 or A177_RS15880). MetaNetX MNXR81688.
- 5-(beta-Formylethyl)-4,6-dihydroxypicolinate + Water + Nicotinamide adenine dinucleotide phosphate ⇌ 5-(beta-Carboxyethyl)-4,6-dihydroxypicolinate + 2 proton + Nicotinamide adenine dinucleotide phosphate - reduced in the cytosol. 5-(2-Formylethyl)-4,6-dihydroxypicolinate: NADP+ Oxidoreductase, encoded by WP_001289165.1 or WP_000799949.1 or A177_RS23660.
- 5-(beta-Formylethyl)-4,6-dihydroxypicolinate + Water + Nicotinamide adenine dinucleotide ⇌ 5-(beta-Carboxyethyl)-4,6-dihydroxypicolinate + 2 proton + Nicotinamide adenine dinucleotide - reduced in the cytosol. 5-(2-Formylethyl)-4,6-dihydroxypicolinate: NAD+ Oxidoreductase, encoded by WP_001289165.1 or WP_000799949.1 or A177_RS23660.
- 2 3-hydroxyanthranilate + 4 O2 → Cinnavalininate + 2 Hydrogen peroxide + 4 proton + 2 superoxide in the cytosol. Catalase (EC 1.11.1.6), encoded by A177_RS20940 or A177_RS08630. KEGG R02670.
- cis,cis-2-amino-3-(3-oxoprop-1-enyl)but-2-enedioate + proton → 2-aminomuconate 6-semialdehyde(1-) + Carbon dioxide in the cytosol. Picolinic Acid Decarboxylase (EC 4.1.1.45), encoded by WP_001265681.1. Rhea 16560; KEGG R04323; MetaNetX MNXR102410.

Genes: A177_RS20875, WP_001005578.1, A177_RS05560, WP_000438747.1, WP_000531977.1, A177_RS04765, A177_RS21445, WP_000656017.1, A177_RS02555, WP_000786535.1, 1181762.3.1912_2_5.peg, 1181762.3.1913_1.peg, 1181762.3.2586_1.peg, A177_RS10320, A177_RS10315, WP_001128256.1, A177_RS15880, WP_001289165.1, WP_000799949.1, A177_RS23660, A177_RS20940, A177_RS08630, 1181762.3.1911_9_6.peg, WP_001265681.1, 1181762.3.1909_10.peg, 1181762.3.1910_11.peg, A177_RS10330, A177_RS10335, A177_RS15745

Subsystem: Tryptophan metabolism